MetaCyc:NAD salvage (plants) in an organism or community that the file does not name
Subsystem of Model Exported from COBRA Toolbox (emilpaulitz/PCM), a genome-scale metabolic model of an organism or community that the file does not name. It holds 4 reactions.

1. deamido-NAD+:L-glutamine amido-ligase (AMP-forming)
   H2O, water + Adenosine 5-triphosphate + Glutamine + Deamino-NAD+ -> Adenosine 5-monophosphate + Diphosphate, Pyrophosphate + Glutamate + H+, proton + NAD+  (chloroplast)
   Note: Evidence and GPR from Uniprot or BRENDA

2. nicotinamide amidohydrolase
   H2O, water + H+, proton + Nicotinamide -> Nicotinate + Ammonia  (chloroplast)
   Note: Evidence and GPR from Uniprot or BRENDA

3. 5-phospho-alpha-D-ribose 1-diphosphate:nicotinate ligase (ADP, diphosphate-forming)
   H2O, water + Adenosine 5-triphosphate + Nicotinate + 5-Phosphoribosyl 1-pyrophosphate -> Adenosine 5-diphosphate + Orthophosphate + Diphosphate, Pyrophosphate + H+, proton + Nicotinic acid ribonucleotide  (chloroplast)
   Note: Evidence and GPR from Uniprot or BRENDA

4. ATP:nicotinamide-nucleotide adenylyltransferase
   Adenosine 5-triphosphate + H+, proton + Nicotinic acid ribonucleotide -> Diphosphate, Pyrophosphate + Deamino-NAD+  (chloroplast)
   Note: Evidence and GPR from Uniprot or BRENDA